SRR9206030.asm1 (Gibbons-Lab/2021_microbiome_course_data): Oxidoreduction of electron transfer metabolites
Organism: an organism or community that the file does not name
3 reactions and 4 genes.
The model file names no subsystems; reactions are grouped by the subsystem or pathway that their identifiers have in BiGG, VMH, KEGG or MetaCyc, so a group may be only a fragment of its pathway.

- Oxidized ferredoxin + Hydrogen → Reduced ferredoxin + 2 H+ in the cytosol. FNRR3, encoded by k141_19_67 or k141_89_25.
- 4.5 H+ [cytosol] + Nicotinamide adenine dinucleotide - reduced [cytosol] + Ubiquinone-8 [cytosol] → 3.5 H+ [extracellular space] + Nicotinamide adenine dinucleotide [cytosol] + Ubiquinol-8 [cytosol]. NADH dehydrogenase (ubiquinone-8 & 3.5 protons) (EC 1.6.5.3), encoded by k141_19_66 and k141_19_67 and k141_19_68. MetaNetX MNXR101873.
- H+ + Nicotinamide adenine dinucleotide phosphate - reduced + Succinyl-CoA ⇌ Coenzyme A + Nicotinamide adenine dinucleotide phosphate + Succinic semialdehyde in the cytosol. Succinyl-coA reductase (NADPH) (EC 1.2.1.76), no gene assigned. Rhea 26450, 26451; KEGG R09280; MetaNetX MNXR104542.